A KEGG organism pathway
Organism: Lactococcus garvieae ATCC 49156 (Prokaryotes > Bacteria > Bacilli > Lactococcus)
Genes are placed on KEGG's reference pathway by orthology. The organism may not use every step.

[Reactions]
L-Leucine <=> 4-Methyl-2-oxopentanoate. L-Leucine + 2-Oxoglutarate <=> 4-Methyl-2-oxopentanoate + L-Glutamate (R01090, EC 2.6.1.42). Catalysed by branched-chain amino acid aminotransferase: LCGT_1046.
Enzyme N6-(dihydrolipoyl)lysine => Enzyme N6-(lipoyl)lysine. Enzyme N6-(dihydrolipoyl)lysine + NAD+ <=> Enzyme N6-(lipoyl)lysine + NADH + H+ (R07618, EC 1.8.1.4). Catalysed by dihydrolipoyl dehydrogenase: LCGT_0029.
Acetyl-CoA <=> Acetoacetyl-CoA. 2 Acetyl-CoA <=> CoA + Acetoacetyl-CoA (R00238, EC 2.3.1.9). Catalysed by acetyl-CoA C-acetyltransferase: LCGT_1221.
Acetyl-CoA + Acetoacetyl-CoA => (S)-3-Hydroxy-3-methylglutaryl-CoA. (S)-3-Hydroxy-3-methylglutaryl-CoA + CoA <=> Acetyl-CoA + H2O + Acetoacetyl-CoA (R01978, EC 2.3.3.10). Catalysed by hydroxymethylglutaryl-CoA synthase: LCGT_1222.
L-Valine <=> 3-Methyl-2-oxobutanoic acid. L-Valine + 2-Oxoglutarate <=> 3-Methyl-2-oxobutanoic acid + L-Glutamate (R01214, EC 2.6.1.42). Catalysed by branched-chain amino acid aminotransferase: LCGT_1046.
L-Isoleucine <=> (S)-3-Methyl-2-oxopentanoic acid. L-Isoleucine + 2-Oxoglutarate <=> (S)-3-Methyl-2-oxopentanoic acid + L-Glutamate (R02199, EC 2.6.1.42). Catalysed by branched-chain amino acid aminotransferase: LCGT_1046.

This pathway is Valine, leucine and isoleucine degradation - Lactococcus garvieae ATCC 49156.
KEGG pathway lgr00280
Class: Metabolism > Amino acid metabolism
